Vitamin B6 metabolism - Clostridium sp. MD294
KEGG pathway clod00750
Organism: Clostridium sp. MD294 (Prokaryotes > Bacteria > Clostridia > Clostridium)
The steps and any description are KEGG's general ones. This genome's genes are matched to them by orthology.
Only part of this genome's gene assignments is listed here.
Class: Metabolism > Metabolism of cofactors and vitamins

[Reactions]
- 2-Oxo-3-hydroxy-4-phosphobutanoate <=> O-Phospho-4-hydroxy-L-threonine. O-Phospho-4-hydroxy-L-threonine + 2-Oxoglutarate <=> 2-Oxo-3-hydroxy-4-phosphobutanoate + L-Glutamate (R05085, EC 2.6.1.52). Catalysed by phosphoserine aminotransferase: serC (C820_000965).
- O-Phospho-4-hydroxy-L-threonine => 4-Hydroxy-L-threonine. O-Phospho-4-hydroxy-L-threonine + H2O <=> 4-Hydroxy-L-threonine + Orthophosphate (R05086, EC 4.2.3.1). Catalysed by threonine synthase: thrC (C820_002260).
